One subsystem of AGORA2 Sarcina nov ERR1203922, a genome-scale metabolic model of Sarcina nov ERR1203922, version 2.01: 13 reactions and 9 genes.

1. Cytosine Deaminase, EC 3.5.4.1
   cytosine + H2O + H+ -> Ammonium + uracil  (cytosol)
   Genes: ERR1203922.contigs.RAST.CDS.1129

2. Pyrimidine-Nucleoside Phosphorylase (Uracil), EC 2.4.2.2, 2.4.2.3
   phosphate + Uridine <-> alpha-D-Ribose 1-phosphate + uracil  (cytosol)
   Genes: ERR1203922.contigs.RAST.CDS.2684 or ERR1203922.contigs.RAST.CDS.916

3. pyrimidine nucleoside phosphorylase cytosine, EC 2.4.2.2
   cytosine + alpha-D-Ribose 1-phosphate <-> Cytidine + phosphate  (cytosol)
   Genes: ERR1203922.contigs.RAST.CDS.2684

4. Cytidine Deaminase, EC 3.5.4.5
   Cytidine + H2O + H+ -> Ammonium + Uridine  (cytosol)
   Genes: ERR1203922.contigs.RAST.CDS.2479

5. DCMP Deaminase, EC 3.5.4.12
   dCMP + H2O + H+ <-> dUMP + Ammonium  (cytosol)
   Genes: ERR1203922.contigs.RAST.CDS.2195

6. 5-Nucleotidase (dUMP), EC 3.1.3.5, 3.1.3.89
   dUMP + H2O -> Deoxyuridine + phosphate  (cytosol)
   Genes: ERR1203922.contigs.RAST.CDS.2545 or ERR1203922.contigs.RAST.CDS.2544

7. DUTP Diphosphatase, EC 3.6.1.-, 3.6.1.23, 3.6.1.9
   dUTP + H2O -> dUMP + H+ + Diphosphate  (cytosol)
   Genes: ERR1203922.contigs.RAST.CDS.3023 or ERR1203922.contigs.RAST.CDS.1205

8. 5-Methylcytosine aminohydrolase, EC 3.5.4.1
   5-Methylcytosine + H2O + H+ -> Ammonium + Thymine  (cytosol)
   Genes: ERR1203922.contigs.RAST.CDS.1129

9. 5-Nucleotidase (UMP), EC 3.1.3.5
   H2O + UMP -> phosphate + Uridine  (cytosol)
   Genes: ERR1203922.contigs.RAST.CDS.2544 or ERR1203922.contigs.RAST.CDS.2545

10. 5-Nucleotidase (dCMP), EC 3.1.3.5, 3.1.3.89
   dCMP + H2O -> Deoxycytidine + phosphate  (cytosol)
   Genes: ERR1203922.contigs.RAST.CDS.2544 or ERR1203922.contigs.RAST.CDS.2545

11. Deoxycytidine Deaminase, EC 3.5.4.5
   Deoxycytidine + H2O + H+ -> Deoxyuridine + Ammonium  (cytosol)
   Genes: ERR1203922.contigs.RAST.CDS.2479

12. 5-Nucleotidase (CMP), EC 3.1.3.5, 3.1.3.91
   CMP + H2O -> Cytidine + phosphate  (cytosol)
   Genes: ERR1203922.contigs.RAST.CDS.2544 or ERR1203922.contigs.RAST.CDS.2545

13. 5-Nucleotidase (dTMP), EC 3.1.3.35, 3.1.3.5, 3.1.3.89
   dTMP + H2O -> phosphate + Thymidine  (cytosol)
   Genes: ERR1203922.contigs.RAST.CDS.2544 or ERR1203922.contigs.RAST.CDS.2545

Genes: ERR1203922.contigs.RAST.CDS.1129, ERR1203922.contigs.RAST.CDS.2479, ERR1203922.contigs.RAST.CDS.2195, ERR1203922.contigs.RAST.CDS.3023, ERR1203922.contigs.RAST.CDS.1205, ERR1203922.contigs.RAST.CDS.2545, ERR1203922.contigs.RAST.CDS.2544, ERR1203922.contigs.RAST.CDS.2684, ERR1203922.contigs.RAST.CDS.916

Subsystem: Pyrimidine catabolism